Tyrosine metabolism in Bradyrhizobium yuanmingense CCBAU 35157
Subsystem of AGORA2 Bradyrhizobium yuanmingense CCBAU 35157, a genome-scale metabolic model of Bradyrhizobium yuanmingense CCBAU 35157, version 2.01. It holds 11 reactions and 17 genes.

- 5-Carboxymethyl-2-hydroxymuconate semialdehyde + Water + Nicotinamide adenine dinucleotide -> 5-Carboxymethyl-2-hydroxymuconate + 2 proton + Nicotinamide adenine dinucleotide - reduced in the cytosol. 4 carboxy 2 hydroxymuconate 6 semialdehyde dehydrogenase (EC 1.1.1.312), encoded by IC46_RS15905.
- 5-Carboxymethyl-2-hydroxymuconate <-> 5-Carboxy-2-oxohept-3-enedioate in the cytosol. 5 carboxymethyl 2 hydroxymuconate delta isomerase (EC 5.3.3.10), encoded by IC46_RS15900.
- 5-Carboxy-2-oxohept-3-enedioate + proton -> 2-Hydroxyhepta-2-4-dienedioate + Carbon dioxide in the cytosol. 5 carboxy 2 oxohept 3 enedioate decarboxylation (EC 4.1.1.68), encoded by IC46_RS32715 or IC46_RS15915.
- 2-Hydroxyhepta-2-4-dienedioate <-> 2-Oxohept-3-ene-1,7-dioate in the cytosol. 2-hydroxyhepta-2,4-diene-1,7-dioate isomerase (EC 4.1.1.68), encoded by IC46_RS15915 or IC46_RS32715.
- 2-Oxohept-3-ene-1,7-dioate + Water -> 2,4-Dihydroxyhept-2-enedioate in the cytosol. 2-oxo-hept-3-ene-1,7-dioate hydratase (EC 4.2.1.-), encoded by IC46_RS15895 or IC46_RS32710 or IC46_RS29510.
- 2,4-Dihydroxyhept-2-enedioate -> Pyruvate + Succinic semialdehyde in the cytosol. 2,4-dihydroxyhept-2-ene-1,7-dioic acid aldolase (EC 4.1.2.52), encoded by IC46_RS15885.
- Nicotinamide adenine dinucleotide + Prephenate -> 3-(4-hydroxyphenyl)pyruvate + Carbon dioxide + Nicotinamide adenine dinucleotide - reduced in the cytosol. prephenate dehydrogenase (EC 1.3.1.12), encoded by IC46_RS00910.
- 3-(4-hydroxyphenyl)pyruvate + O2 -> Carbon dioxide + homogentisate in the cytosol. 4-Hydroxyphenylpyruvate:Oxygen Oxidoreductase (EC 1.13.11.27), encoded by IC46_RS08695 or IC46_RS36965.
- 2-Oxoglutarate + L-tyrosine <-> 3-(4-hydroxyphenyl)pyruvate + L-glutamate in the cytosol. Tyrosine Transaminase (EC 2.6.1.1, 2.6.1.5, 2.6.1.57, 2.6.1.9), encoded by (IC46_RS36640 or IC46_RS22090 or IC46_RS05635 or IC46_RS38310) or (IC46_RS00915 and IC46_RS00915).
- Nicotinamide adenine dinucleotide phosphate + Prephenate -> 3-(4-hydroxyphenyl)pyruvate + Carbon dioxide + Nicotinamide adenine dinucleotide phosphate - reduced in the cytosol. PrephenateNADP+ oxidoreductase(decarboxylating) (EC 1.3.1.13), encoded by IC46_RS00910.
- Water + O2 + Tyramine -> (4-hydroxyphenyl)acetaldehyde + Hydrogen peroxide + Ammonium in the cytosol. Tyramine:Oxygen Oxidoreductase (Deaminating) (Flavin-Containing) (Cytosol) (EC 1.4.3.21, 1.4.3.4, 1.4.9.2, 1.4.99.4), encoded by IC46_RS04700.